Tyrosine metabolism in Arabidopsis thaliana
Subsystem of Arabidopsis (sysbiolux/ISB705MetabolicNetworkModeling), a genome-scale metabolic model of Arabidopsis thaliana. It holds 15 reactions and 21 genes.
The model file names no subsystems; reactions are grouped by the subsystem or pathway that their identifiers have in BiGG, VMH, KEGG or MetaCyc, so a group may be only a fragment of its pathway.

reaction | equation | compartment | EC | gene rule | PMID
L-tyrosine carboxy-lyase (tyramine-forming) | L-Tyrosine <=> CO2 + Tyramine | cytoplasm | - | - | -
Tyramine:oxygen oxidoreductase(deaminating)(flavin-containing) | H2O2 + NH3 + 4-Hydroxyphenylacetaldehyde <=> H2O + Oxygen + Tyramine | cytoplasm | - | (AT2G42490 and AT3G43670) or AO1 [AT4G14940] | -
L-tyrosine ammonia-lyase (trans-p-hydroxycinnamate-forming) | L-Tyrosine <=> NH3 + 4-Coumarate | cytoplasm | - | - | -
4-fumarylacetoacetate fumarylhydrolase | H2O + 4-Fumarylacetoacetate <=> H+ + Fumarate + Acetoacetate | cytoplasm | - | AT1G12050 | -
3,4-Dihydroxy-L-phenylalanine carboxy-lyase | 3,4-Dihydroxy-L-phenylalanine <=> CO2 + Dopamine | cytoplasm | - | AAS [AT2G20340] | -
4-(2-Aminoethyl)-1,2-benzenediol:oxygen | H2O2 + NH3 + 3,4-Dihydroxyphenylacetaldehyde <=> H2O + Oxygen + Dopamine | cytoplasm | - | (AT2G42490 and AT3G43670) or AO1 [AT4G14940] | -
Homogentisate:oxygen 1,2-oxidoreductase (decyclizing) | H+ + 4-Maleylacetoacetate <=> Oxygen + Homogentisate | cytoplasm | - | - | -
Glutaryl-CoA:(acceptor) 2,3-oxidoreductase (decarboxylating) | Oxygen + NADPH + Homogentisate <=> H2O + H+ + CO2 + NADP+ + Gentisate aldehyde | cytoplasm | - | AT4G09520 | -
4-Hydroxyphenylacetate:CoA ligase (AMP-forming) | ATP + CoA + 4-Hydroxyphenylacetate <=> H+ + AMP + Diphosphate + 4-Hydroxyphenylacetyl-CoA | cytoplasm | - | OPCL1 [AT1G20510] | -
Selenomethionine:tRNAMet ligase (AMP-forming) | Glycine + 4-Hydroxyphenylacetyl-CoA <=> H+ + CoA + p-Hydroxyphenylacetylglycine | cytoplasm | - | CTF7 [AT4G31400] | -
4-hydroxyphenylpyruvate carboxy-lyase | CO2 + 4-Hydroxyphenylacetaldehyde <=> H+ + 3-(4-Hydroxyphenyl)pyruvate | cytoplasm | - | - | -
L-dopachrome:oxygen oxidoreductase | H+ + L-Dopachrome <=> CO2 + 5,6-Dihydroxyindole | cytoplasm | - | - | -
10-Formyltetrahydrofolate:L-methionyl-tRNA N-formyltransferase | S-Adenosyl-L-methionine + N-Methyltyramine <=> S-Adenosyl-L-homocysteine + Hordenine | cytoplasm | - | AT1G50000 or PRMT1A [AT2G19670] or DIM1A [AT2G47420] or AT3G13180 or PRMT6 [AT3G20020] or AT3G27180 or PRMT7 [AT4G16570] or PRMT11 [AT4G29510] | -
S-aminomethyldihydrolipoylprotein:(6S)-tetrahydrofolate | 2-Hydroxyhepta-2,4-dienedioate <=> 2-Oxohept-3-enedioate | cytoplasm | - | DCI1 [AT5G43280] | -
3,4-Dihydroxyphenylethyleneglycol:NAD+ oxidoreductase | H+ + NADH + 3,4-Dihydroxymandelaldehyde <=> NAD+ + 3,4-Dihydroxyphenylethyleneglycol | cytoplasm | - | AT1G22430 or AT1G22440 or AT5G42250 or HOT5 [AT5G43940] | -